One subsystem of Arabidopsis_thaliana_SEED_model (SysBioInra/RBApy), a genome-scale metabolic model of Arabidopsis thaliana: 10 reactions and 11 genes.
The model file names no subsystems; reactions are grouped by the subsystem or pathway that their identifiers have in BiGG, VMH, KEGG or MetaCyc, so a group may be only a fragment of its pathway.

- ATP + PRPP → PPi + H+ + Phosphoribosyl-ATP in the stroma_0. 1 5 phospho D ribosyl ATP diphosphate phospho alpha D ribosyl transferase d0 (EC 2.4.2.17), encoded by ATP-PRT2 or ATP-PRT1.
- H2O + Phosphoribosyl-ATP → PPi + 2 H+ + Phosphoribosyl-AMP in the stroma_0. Phosphoribosyl-ATP pyrophosphohydrolase (EC 3.6.1.31), encoded by AT-IE.
- H2O + Phosphoribosyl-AMP ⇌ phosphoribosylformiminoaicar-phosphate in the stroma_0. 1-(5-phospho-D-ribosyl)-AMP 1,6-hydrolase (EC 3.5.4.19), encoded by AT-IE.
- H+ + phosphoribosylformiminoaicar-phosphate ⇌ phosphoribulosylformimino-AICAR-phosphate in the stroma_0. N 5 Phospho D ribosylformimino 5 amino 1 5 phospho D ribosyl 4 imidazolecarboxamide ketol isomerase d0 (EC 5.3.1.16), encoded by APG10.
- L-Glutamine + phosphoribulosylformimino-AICAR-phosphate → L-Glutamate + 2 H+ + D-erythro-imidazol-glycerol-phosphate + AICAR in the stroma_0. Imidazole-glycerol-3-phosphate synthase (EC 2.4.2.-, 4.1.3.-, 4.3.2.10), encoded by AT-HF or AT-HF.
- 2-Oxoglutarate + L-histidinol-phosphate ⇌ L-Glutamate + imidazole acetol-phosphate in the stroma_0. 5-Amino-2-oxopentanoate:2-oxoglutarate aminotransferase (EC 2.6.1.9), encoded by HPA1 or HISN6B.
- D-erythro-imidazol-glycerol-phosphate → H2O + imidazole acetol-phosphate in the stroma_0. D-erythro-1-(Imidazol-4-yl)glycerol 3-phosphate hydro-lyase (EC 4.2.1.19), encoded by HISN5B or IGPD.
- H2O + L-histidinol-phosphate ⇌ Phosphate + L-Histidinol in the stroma_0. L histidinol phosphate phosphatase d0 (EC 3.1.3.15), encoded by IMPL2.
- NAD + L-Histidinol ⇌ NADH + H+ + L-Histidinal in the stroma_0. L-Histidinol:NAD+ oxidoreductase (EC 1.1.1.23), encoded by HDH.
- H2O + NAD + L-Histidinal ⇌ NADH + 2 H+ + L-Histidine in the stroma_0. L-Histidinal:NAD+ oxidoreductase (EC 1.1.1.23), encoded by HDH.

Subsystem: Histidine metabolism